# Peptidoglycan biosynthesis - Neisseria meningitidis FAM18 (serogroup C)
KEGG pathway nmc00550
Organism: Neisseria meningitidis FAM18 (serogroup C) (Prokaryotes > Bacteria > Betaproteobacteria > Neisseria)
Projected from a reference pathway through KEGG orthologs, so not all of it need apply to this organism.
Class: Metabolism > Glycan biosynthesis and metabolism

Peptidoglycan is a macromolecule made of long aminosugar strands cross-linked by short peptides. It forms the cell wall in bacteria surrounding the cytoplasmic membrane. The glycan strands are typically comprised of repeating N-acetylglucosamine (GlcNAc) and N-acetylmuramic acid (MurNAc) disaccharides. Each MurNAc is linked to a peptide of three to five amino acid residues. Disaccharide subunits are first assembled on the cytoplasmic side of the bacterial membrane on a polyisoprenoid anchor (lipid I and II). Polymerization of disaccharide subunits by transglycosylases and cross-linking of glycan strands by transpeptidases occur on the other side of the membrane. Bacterial cell wall biosynthesis inhibitors form a major class of antibiotics.

Reactions:
  UDP-N-acetyl-alpha-D-glucosamine => UDP-N-acetyl-3-(1-carboxyvinyl)-D-glucosamine. Phosphoenolpyruvate + UDP-N-acetyl-alpha-D-glucosamine <=> UDP-N-acetyl-3-(1-carboxyvinyl)-D-glucosamine + Orthophosphate (R00660, EC 2.5.1.7). Catalysed by UDP-N-acetylglucosamine 1-carboxyvinyltransferase: murA (NMC2149).
  UDP-N-acetyl-3-(1-carboxyvinyl)-D-glucosamine => UDP-N-acetylmuramate. UDP-N-acetylmuramate + NAD+ <=> UDP-N-acetyl-3-(1-carboxyvinyl)-D-glucosamine + NADH + H+ (R03191, EC 1.3.1.98). Catalysed by UDP-N-acetylmuramate dehydrogenase: murB (NMC0762).
  UDP-N-acetylmuramate => UDP-N-acetylmuramoyl-L-alanine. ATP + UDP-N-acetylmuramate + L-Alanine <=> ADP + Orthophosphate + UDP-N-acetylmuramoyl-L-alanine (R03193, EC 6.3.2.8). Catalysed by UDP-N-acetylmuramate--alanine ligase: murC (NMC1741).
  UDP-N-acetylmuramoyl-L-alanine => UDP-N-acetylmuramoyl-L-alanyl-D-glutamate. ATP + UDP-N-acetylmuramoyl-L-alanine + D-Glutamate <=> ADP + Orthophosphate + UDP-N-acetylmuramoyl-L-alanyl-D-glutamate (R02783, EC 6.3.2.9). Catalysed by UDP-N-acetylmuramoylalanine--D-glutamate ligase: murD (NMC1745).
  UDP-N-acetylmuramoyl-L-alanyl-gamma-D-glutamyl-L-lysine + D-Alanyl-D-alanine => UDPMurNAc(oyl-L-Ala-D-gamma-Glu-L-Lys-D-Ala-D-Ala). ATP + UDP-N-acetylmuramoyl-L-alanyl-gamma-D-glutamyl-L-lysine + D-Alanyl-D-alanine <=> ADP + Orthophosphate + UDPMurNAc(oyl-L-Ala-D-gamma-Glu-L-Lys-D-Ala-D-Ala) (R04573, EC 6.3.2.10). Catalysed by UDP-N-acetylmuramoyl-tripeptide--D-alanyl-D-alanine ligase: murF (NMC1749).
  UDPMurNAc(oyl-L-Ala-D-gamma-Glu-L-Lys-D-Ala-D-Ala) + di-trans,poly-cis-Undecaprenyl phosphate => MurAc(oyl-L-Ala-D-gamma-Glu-L-Lys-D-Ala-D-Ala)-diphospho-undecaprenol. UDPMurNAc(oyl-L-Ala-D-gamma-Glu-L-Lys-D-Ala-D-Ala) + di-trans,poly-cis-Undecaprenyl phosphate <=> UMP + MurAc(oyl-L-Ala-D-gamma-Glu-L-Lys-D-Ala-D-Ala)-diphospho-undecaprenol (R05629, EC 2.7.8.13). Catalysed by phospho-N-acetylmuramoyl-pentapeptide-transferase: mraY (NMC1747).
  MurAc(oyl-L-Ala-D-gamma-Glu-L-Lys-D-Ala-D-Ala)-diphospho-undecaprenol => Undecaprenyl-diphospho-N-acetylmuramoyl-(N-acetylglucosamine)-L-alanyl-gamma-D-glutamyl-L-lysyl-D-alanyl-D-alanine. MurAc(oyl-L-Ala-D-gamma-Glu-L-Lys-D-Ala-D-Ala)-diphospho-undecaprenol + UDP-N-acetyl-alpha-D-glucosamine <=> Undecaprenyl-diphospho-N-acetylmuramoyl-(N-acetylglucosamine)-L-alanyl-gamma-D-glutamyl-L-lysyl-D-alanyl-D-alanine + UDP (R05662, EC 2.4.1.227). Catalysed by UDP-N-acetylglucosamine--N-acetylmuramyl-(pentapeptide) pyrophosphoryl-undecaprenol N-acetylglucosamine transferase: murG (NMC1742).
  UDP-N-acetylmuramoyl-L-alanyl-D-glutamate => UDP-N-acetylmuramoyl-L-alanyl-gamma-D-glutamyl-meso-2,6-diaminopimelate. ATP + UDP-N-acetylmuramoyl-L-alanyl-D-glutamate + meso-2,6-Diaminoheptanedioate <=> ADP + Orthophosphate + UDP-N-acetylmuramoyl-L-alanyl-gamma-D-glutamyl-meso-2,6-diaminopimelate (R02788, EC 6.3.2.13). Catalysed by UDP-N-acetylmuramoyl-L-alanyl-D-glutamate--2,6-diaminopimelate ligase: murE (NMC1751).
  UDP-N-acetylmuramoyl-L-alanyl-gamma-D-glutamyl-meso-2,6-diaminopimelate + D-Alanyl-D-alanine => UDP-N-acetylmuramoyl-L-alanyl-D-glutamyl-6-carboxy-L-lysyl-D-alanyl-D-alanine. ATP + UDP-N-acetylmuramoyl-L-alanyl-gamma-D-glutamyl-meso-2,6-diaminopimelate + D-Alanyl-D-alanine <=> ADP + Orthophosphate + UDP-N-acetylmuramoyl-L-alanyl-D-glutamyl-6-carboxy-L-lysyl-D-alanyl-D-alanine (R04617, EC 6.3.2.10). Catalysed by UDP-N-acetylmuramoyl-tripeptide--D-alanyl-D-alanine ligase: murF.
  UDP-N-acetylmuramoyl-L-alanyl-D-glutamyl-6-carboxy-L-lysyl-D-alanyl-D-alanine + di-trans,poly-cis-Undecaprenyl phosphate => Undecaprenyl-diphospho-N-acetylmuramoyl-L-alanyl-D-glutamyl-meso-2,6-diaminopimeloyl-D-alanyl-D-alanine. UDP-N-acetylmuramoyl-L-alanyl-D-glutamyl-6-carboxy-L-lysyl-D-alanyl-D-alanine + di-trans,poly-cis-Undecaprenyl phosphate <=> UMP + Undecaprenyl-diphospho-N-acetylmuramoyl-L-alanyl-D-glutamyl-meso-2,6-diaminopimeloyl-D-alanyl-D-alanine (R05630, EC 2.7.8.13). Catalysed by phospho-N-acetylmuramoyl-pentapeptide-transferase: mraY.
  Undecaprenyl-diphospho-N-acetylmuramoyl-L-alanyl-D-glutamyl-meso-2,6-diaminopimeloyl-D-alanyl-D-alanine => Undecaprenyl-diphospho-N-acetylmuramoyl-(N-acetylglucosamine)-L-alanyl-D-glutamyl-meso-2,6-diaminopimeloyl-D-alanyl-D-alanine. Undecaprenyl-diphospho-N-acetylmuramoyl-L-alanyl-D-glutamyl-meso-2,6-diaminopimeloyl-D-alanyl-D-alanine + UDP-N-acetyl-alpha-D-glucosamine <=> Undecaprenyl-diphospho-N-acetylmuramoyl-(N-acetylglucosamine)-L-alanyl-D-glutamyl-meso-2,6-diaminopimeloyl-D-alanyl-D-alanine + UDP (R05032, EC 2.4.1.227). Catalysed by UDP-N-acetylglucosamine--N-acetylmuramyl-(pentapeptide) pyrophosphoryl-undecaprenol N-acetylglucosamine transferase: murG.
  UDP-N-acetyl-3-(1-carboxyvinyl)-D-glucosamine => UDP-N-acetylmuramate. UDP-N-acetylmuramate + NADP+ <=> UDP-N-acetyl-3-(1-carboxyvinyl)-D-glucosamine + NADPH + H+ (R03192, EC 1.3.1.98). Catalysed by UDP-N-acetylmuramate dehydrogenase: murB.
  D-Alanine <=> D-Alanyl-D-alanine. ATP + 2 D-Alanine <=> ADP + Orthophosphate + D-Alanyl-D-alanine (R01150, EC 6.3.2.4). Catalysed by D-alanine-D-alanine ligase: ddlB (NMC1740).
  trans,trans-Farnesyl diphosphate => di-trans,poly-cis-Undecaprenyl diphosphate. trans,trans-Farnesyl diphosphate + 8 Isopentenyl diphosphate <=> di-trans,poly-cis-Undecaprenyl diphosphate + 8 Diphosphate (R06447, EC 2.5.1.31). Catalysed by undecaprenyl diphosphate synthase: uppS (NMC0177).
  di-trans,poly-cis-Undecaprenyl diphosphate => di-trans,poly-cis-Undecaprenyl phosphate. di-trans,poly-cis-Undecaprenyl diphosphate + H2O <=> di-trans,poly-cis-Undecaprenyl phosphate + Orthophosphate (R05627, EC 3.6.1.27). Catalysed by undecaprenyl-diphosphatase: NMC1759.

Other genes on the map:
  penA (NMC1753): penicillin-binding protein 2 [K03587; EC 3.4.16.4]
  ftsW (NMC1743): peptidoglycan glycosyltransferase [K03588; EC 2.4.99.28]
  mtgA (NMC1811): monofunctional biosynthetic peptidoglycan transglycosylase [K03814; EC 2.4.99.28]
  ponA (NMC0414): penicillin-binding protein 1 [K05366; EC 2.4.99.28, 3.4.16.4]
  NMC0818: putative D-alanyl-D-alanine carboxypeptidase [K07258; EC 3.4.16.4]
  NMC0425: putative peptidase [K07259; EC 3.4.16.4, 3.4.21.-]
